Pathway: Sulfur cycle - Thermotoga sp. RQ7
KEGG pathway thr01320
Organism: Thermotoga sp. RQ7 (Prokaryotes > Bacteria > Thermotogota > Thermotoga)
Derived from the reference map by orthology, which does not show that the pathway is active here.
Class: Pathway map

[Reactions]
* Sulfate => Adenylyl sulfate. ATP + Sulfate <=> Diphosphate + Adenylyl sulfate (R00529, EC 2.7.7.4). Catalysed by sulfate adenylyltransferase: sat (TRQ7_01625).
* Adenylyl sulfate => 3'-Phosphoadenylyl sulfate. ATP + Adenylyl sulfate <=> ADP + 3'-Phosphoadenylyl sulfate (R00509, EC 2.7.1.25). Catalysed by adenylylsulfate kinase: TRQ7_01650.
* Hydrogen sulfide => L-Cysteine. O-Acetyl-L-serine + Hydrogen sulfide <=> L-Cysteine + Acetate (R00897, EC 2.5.1.47). Catalysed by cysteine synthase: TRQ7_01350.

[Modules complete in this genome]
* Cysteine biosynthesis, serine => cysteine (M00021)
